Pyrimidine metabolism in Blautia sp. An249
Subsystem of 1965603.0 (lanl/friendlyNets), a genome-scale metabolic model of Blautia sp. An249. It holds 45 reactions and 39 genes.
The model file names no subsystems; reactions are grouped by the subsystem or pathway that their identifiers have in BiGG, VMH, KEGG or MetaCyc, so a group may be only a fragment of its pathway.

1. ATP:CMP phosphotransferase, EC 2.7.4.14, 2.7.4.25
   ATP + CMP + H+ <=> ADP + CDP  (cytosol)
   Genes: WP_087220610.1 or WP_087220434.1 or WP_087223466.1 or WP_087223106.1 or WP_087219571.1 or WP_087225341.1 or WP_087222962.1 or WP_087221240.1 or WP_087225505.1

2. 2'-Deoxycytidine diphosphate:oxidized-thioredoxin 2'-oxidoreductase, EC 1.17.4.1
   CDP + trdrd => H2O + dCDP + trdox  (cytosol)
   Genes: WP_087225647.1

3. ATP:dCMP phosphotransferase, EC 2.7.4.14, 2.7.4.25
   dCMP + ATP + H+ <=> dCDP + ADP  (cytosol)
   Genes: WP_087220610.1 or WP_087220434.1 or WP_087223466.1 or WP_087223106.1 or WP_087219571.1 or WP_087225341.1 or WP_087222962.1 or WP_087221240.1 or WP_087225505.1

4. dCTP:cytidine 5'-phosphotransferase, EC 2.7.1.48
   dCTP + Cytidine <=> CMP + H+ + dCDP  (cytosol)
   Genes: WP_087222987.1

5. dCTP:uridine 5'-phosphotransferase, EC 2.7.1.48
   Uridine + dCTP <=> H+ + UMP + dCDP  (cytosol)
   Genes: WP_087222987.1

6. dATP:uridine 5'-phosphotransferase, EC 2.7.1.48
   dATP + Uridine <=> dADP + H+ + UMP  (cytosol)
   Genes: WP_087222987.1

7. Uridine 5'-monophosphate phosphohydrolase, EC 3.1.3.5
   H2O + UMP => Phosphate + Uridine  (cytosol)
   Genes: WP_087223002.1 or WP_162610642.1

8. dTTP:uridine 5'-phosphotransferase, EC 2.7.1.48
   Uridine + TTP => H+ + UMP + dTDP  (cytosol)
   Genes: WP_087222987.1

9. dGTP:uridine 5'-phosphotransferase, EC 2.7.1.48
   dGTP + Uridine <=> H+ + UMP + dGDP  (cytosol)
   Genes: WP_087222987.1

10. ATP:UMP phosphotransferase, EC 2.7.4.14, 2.7.4.22, 2.7.4.4
   ATP + H+ + UMP <=> ADP + UDP  (cytosol)
   Genes: WP_087222966.1

11. dUTP:uridine 5'-phosphotransferase, EC 2.7.1.48
   Uridine + dUTP <=> H+ + UMP + dUDP  (cytosol)
   Genes: WP_087222987.1

12. dUTP:cytidine 5'-phosphotransferase, EC 2.7.1.48
   dUTP + Cytidine <=> dUDP + CMP + H+  (cytosol)
   Genes: WP_087222987.1

13. dGTP:cytidine 5'-phosphotransferase, EC 2.7.1.48
   dGTP + Cytidine <=> CMP + H+ + dGDP  (cytosol)
   Genes: WP_087222987.1

14. ATP:dTDP phosphotransferase, EC 2.7.4.6
   ATP + dTDP => ADP + TTP  (cytosol)

15. dTTP:cytidine 5'-phosphotransferase, EC 2.7.1.48
   TTP + Cytidine => CMP + H+ + dTDP  (cytosol)
   Genes: WP_087222987.1

16. UTP:uridine 5'-phosphotransferase, EC 2.7.1.48
   UTP + Uridine => UDP + H+ + UMP  (cytosol)
   Genes: WP_087222987.1

17. Uridine:phosphate alpha-D-ribosyltransferase, EC 2.4.2.2, 2.4.2.3
   Phosphate + Uridine <=> Uracil + Ribose 1-phosphate  (cytosol)
   Genes: WP_087218174.1

18. UMP:diphosphate phospho-alpha-D-ribosyltransferase, EC 2.4.2.9
   Uracil + PRPP => PPi + H+ + UMP  (cytosol)
   Genes: WP_087221339.1

19. deoxyuridine:orthophosphate 2-deoxy-D-ribosyltransferase, EC 2.4.2.1, 2.4.2.23, 2.4.2.3
   Phosphate + Deoxyuridine <=> Uracil + deoxyribose-1-phosphate  (cytosol)
   Genes: WP_087225751.1

20. dATP:cytidine 5'-phosphotransferase, EC 2.7.1.48
   dATP + Cytidine <=> CMP + H+ + dADP  (cytosol)
   Genes: WP_087222987.1

21. NADPH:oxidized-thioredoxin oxidoreductase, EC 1.6.4.5, 1.8.1.9
   NADPH + H+ + trdox <=> NADP + trdrd  (cytosol)
   Genes: WP_087219863.1 or WP_087226119.1 or WP_087222528.1

22. 2'-Deoxyuridine 5'-triphosphate:oxydized-thioredoxin 2'-oxidoreductase, EC 1.17.4.2
   trdrd + CTP => trdox + H2O + dCTP  (cytosol)
   Genes: WP_087219289.1 or WP_087224535.1

23. 2'-Deoxyuridine 5'-triphosphate:oxydized-thioredoxin 2'-oxidoreductase, EC 1.17.4.2
   UTP + trdrd => H2O + dUTP + trdox  (cytosol)
   Genes: WP_087219289.1 or WP_087224535.1

24. dUTP nucleotidohydrolase, EC 3.6.1.19, 3.6.1.23
   H2O + dUTP => PPi + 2 H+ + dUMP  (cytosol)
   Genes: WP_087221858.1 or WP_087223042.1 or WP_087218988.1

25. 2'-Deoxyuridine 5'-monophosphate phosphohydrolase, EC 3.1.3.5
   H2O + dUMP => Phosphate + Deoxyuridine  (cytosol)
   Genes: WP_087223002.1 or WP_162610642.1

26. 5,10-Methylenetetrahydrofolate:dUMP C-methyltransferase, EC 2.1.1.45
   5-10-Methylenetetrahydrofolate + dUMP => dTMP + Dihydrofolate  (cytosol)
   Genes: WP_087222752.1

27. Thymidylate 5'-phosphohydrolase, EC 3.1.3.35, 3.1.3.5
   dTMP + H2O => Thymidine + Phosphate  (cytosol)
   Genes: WP_087223002.1 or WP_162610642.1

28. ATP:dTMP phosphotransferase, EC 2.7.4.12, 2.7.4.13, 2.7.4.9
   ATP + H+ + dTMP => ADP + dTDP  (cytosol)

29. 2'-Deoxyuridine 5'-diphosphate:oxidized-thioredoxin 2'-oxidoreductase, EC 1.17.4.1
   UDP + trdrd => H2O + dUDP + trdox  (cytosol)
   Genes: WP_087225647.1

30. ATP:CDP phosphotransferase, EC 2.7.4.6
   ATP + CDP => ADP + CTP  (cytosol)

31. 2'-Deoxycytidine 5'-monophosphate phosphohydrolase, EC 3.1.3.-, 3.1.3.5
   H2O + dCMP => Deoxycytidine + Phosphate  (cytosol)
   Genes: WP_087223002.1 or WP_162610642.1

32. Deoxycytidine aminohydrolase, EC 3.5.4.14, 3.5.4.5
   H2O + H+ + Deoxycytidine => Deoxyuridine + NH3  (cytosol)
   Genes: WP_087218178.1

33. dCMP aminohydrolase, EC 3.5.4.12
   H2O + H+ + dCMP => dUMP + NH3  (cytosol)
   Genes: WP_087219760.1

34. (S)-Dihydroorotate amidohydrolase, EC 3.5.2.3
   S-Dihydroorotate + H2O <=> N-Carbamoyl-L-aspartate + H+  (cytosol)
   Genes: WP_087224102.1

35. Cytidine-5'-monophosphate phosphohydrolase, EC 3.1.3.5, 3.1.3.91
   H2O + CMP => Phosphate + Cytidine  (cytosol)
   Genes: WP_087223002.1 or WP_162610642.1

36. Cytidine aminohydrolase, EC 3.5.4.5
   H2O + H+ + Cytidine => NH3 + Uridine  (cytosol)
   Genes: WP_087218178.1

37. P1,P4-bis(5'-uridyl)-tetraphosphate uridylohydrolase, EC 3.6.1.17
   UppppU + H2O => UTP + H+ + UMP  (cytosol)
   Genes: WP_087222231.1

38. UTP:L-glutamine amido-ligase (ADP-forming), EC 6.3.4.2
   H2O + ATP + L-Glutamine + UTP => ADP + Phosphate + L-Glutamate + CTP + 2 H+  (cytosol)
   Genes: WP_087223381.1

39. UTP:ammonia ligase(ADP-forming), EC 6.3.4.2
   ATP + NH3 + UTP => ADP + Phosphate + CTP + 2 H+  (cytosol)
   Genes: WP_087223381.1

40. hydrogen-carbonate:L-glutamine amido-ligase (ADP-forming, carbamate-phosphorylating), EC 6.3.5.5
   H2O + 2 ATP + L-Glutamine + H2CO3 => 2 ADP + Phosphate + L-Glutamate + 2 H+ + Carbamoylphosphate  (cytosol)
   Genes: WP_087219375.1 and WP_087219372.1

41. Carbamoyl-phosphate:L-aspartate carbamoyltransferase, EC 2.1.3.2
   L-Aspartate + Carbamoylphosphate => Phosphate + H+ + N-Carbamoyl-L-aspartate  (cytosol)
   Genes: WP_087222991.1 or WP_087222993.1

42. (S)-dihydroorotate:NAD+ oxidoreductase, EC 1.3.1.14, 1.3.3.2
   NAD + S-Dihydroorotate <=> NADH + H+ + Orotate  (cytosol)
   Genes: WP_087224106.1 or WP_087224108.1

43. Orotidine-5'-phosphate:diphosphate phospho-alpha-D-ribosyl-transferase, EC 2.4.2.10
   Orotate + PRPP => PPi + H+ + Orotidylic acid  (cytosol)
   Genes: WP_087224151.1

44. orotidine-5'-phosphate carboxy-lyase (UMP-forming), EC 4.1.1.23
   Orotidylic acid + H+ => UMP + CO2  (cytosol)
   Genes: WP_087224104.1

45. ATP:UDP phosphotransferase, EC 2.7.4.6
   ATP + UDP => ADP + UTP  (cytosol)